2702.463 (emmamglass/bacterialvaginosis_interactions): Valine, leucine and isoleucine degradation
Organism: Gardnerella vaginalis
4 reactions and 3 genes.
The model file names no subsystems; reactions are grouped by the subsystem or pathway that their identifiers have in BiGG, VMH, KEGG or MetaCyc, so a group may be only a fragment of its pathway.
Gene identifiers with a prefix, such as gvh:HMPREF9231_0304, appear to be sequence matches in KEGG and can belong to other species.

- ATP + Propionyl-CoA + H2CO3 => ADP + Phosphate + D-methylmalonyl-CoA + H+ in the cytosol. Propionyl-Coa Carboxylase (EC 6.4.1.3), encoded by gvh:HMPREF9231_0304 or gvg:HMPREF0421_21230.
- 2-Oxoglutarate + L-Valine <=> L-Glutamate + 3-Methyl-2-oxobutanoate in the cytosol. Valine Transaminase (EC 2.6.1.42, 2.6.1.6), encoded by gvg:HMPREF0421_20722.
- L-Isoleucine + 2-Oxoglutarate <=> 3MOP + L-Glutamate in the cytosol. Isoleucine Transaminase (EC 2.6.1.42), encoded by gvg:HMPREF0421_20722.
- L-Leucine + 2-Oxoglutarate <=> 4MOP + L-Glutamate in the cytosol. BRANCHED-CHAINAMINOTRANSFERLEU-RXN (EC 2.6.1.42, 2.6.1.6, 2.6.1.67), encoded by gvg:HMPREF0421_20722.

Genes: gvh:HMPREF9231_0304, gvg:HMPREF0421_21230, gvg:HMPREF0421_20722